iETEC_1333 (pascalaldo/bigg_models_data): Tyrosine, Tryptophan, and Phenylalanine Metabolism
Organism: an organism or community that the file does not name
23 reactions and 24 genes.

- D-Erythrose 4-phosphate + Phosphoenolpyruvate + H2O -> 2-Dehydro-3-deoxy-D-arabino-heptonate 7-phosphate + Phosphate in the cytosol. 3-deoxy-D-arabino-heptulosonate 7-phosphate synthetase (EC 2.5.1.54), encoded by ETEC_2808 or ETEC_0758 or ETEC_1737.
- 2-Dehydro-3-deoxy-D-arabino-heptonate 7-phosphate -> 3-Dehydroquinate + Phosphate in the cytosol. 3-dehydroquinate synthase (EC 4.2.3.4), encoded by ETEC_3639.
- 3-Dehydroquinate -> H2O + 3-Dehydroshikimate in the cytosol. 3-dehydroquinate dehydratase, irreversible (EC 4.2.1.10), encoded by ETEC_1726.
- 3-Dehydroshikimate + NADPH + H+ <-> Shikimate + NADP+ in the cytosol. shikimate dehydrogenase (EC 1.1.1.25, 1.1.1.282), encoded by ETEC_1725 or ETEC_3533.
- Shikimate + ATP -> ADP + Shikimate 5-phosphate + H+ in the cytosol. shikimate kinase (EC 2.7.1.71), encoded by ETEC_3640 or ETEC_0441.
- Phosphoenolpyruvate + Shikimate 5-phosphate <-> Phosphate + 5-O-(1-Carboxyvinyl)-3-phosphoshikimate in the cytosol. 3-phosphoshikimate 1-carboxyvinyltransferase (EC 2.5.1.19), encoded by ETEC_0976.
- 5-O-(1-Carboxyvinyl)-3-phosphoshikimate -> chorismate + Phosphate in the cytosol. chorismate synthase (EC 4.2.3.5), encoded by ETEC_2465.
- L-Glutamine + chorismate -> Pyruvate + H+ + L-Glutamate + Anthranilate in the cytosol. anthranilate synthase (EC 4.1.3.27), encoded by ETEC_1365 and ETEC_1366.
- Anthranilate + Acetyl-CoA -> N-Acetylanthranilate + CoA in the cytosol. acetyl-CoA:anthranilate acetyltransferase, encoded by ETEC_1534.
- 5-Phospho-alpha-D-ribose 1-diphosphate + Anthranilate -> N-(5-Phospho-D-ribosyl)anthranilate + Diphosphate in the cytosol. anthranilate phosphoribosyltransferase (EC 2.4.2.18), encoded by ETEC_1365.
- N-(5-Phospho-D-ribosyl)anthranilate -> 1-(2-Carboxyphenylamino)-1-deoxy-D-ribulose 5-phosphate in the cytosol. phosphoribosylanthranilate isomerase (irreversible) (EC 5.3.1.24), encoded by ETEC_1364.
- 1-(2-Carboxyphenylamino)-1-deoxy-D-ribulose 5-phosphate + H+ -> H2O + CO2 + C'-(3-Indolyl)-glycerol 3-phosphate in the cytosol. indole-3-glycerol-phosphate synthase (EC 4.1.1.48), encoded by ETEC_1364.
- L-Serine + C'-(3-Indolyl)-glycerol 3-phosphate -> L-Tryptophan + Glyceraldehyde 3-phosphate + H2O in the cytosol. tryptophan synthase (indoleglycerol phosphate) (EC 4.2.1.20), encoded by ETEC_1362 and ETEC_1363.
- L-Tryptophan + H2O <-> Ammonium + Pyruvate + Indole in the cytosol. Tryptophanase (L-tryptophan) (EC 4.1.99.1), encoded by ETEC_3999.
- L-Serine + Indole -> L-Tryptophan + H2O in the cytosol. tryptophan synthase (indole) (EC 4.2.1.122, 4.2.1.20), encoded by ETEC_1362 and ETEC_1363.
- C'-(3-Indolyl)-glycerol 3-phosphate -> Indole + Glyceraldehyde 3-phosphate in the cytosol. tryptophan synthase (indoleglycerol phosphate) (EC 4.1.2.8, 4.2.1.20), encoded by ETEC_1362 and ETEC_1363.
- L-Phenylalanine + 2-Oxoglutarate <-> Phenylpyruvate + L-Glutamate in the cytosol. phenylalanine transaminase (EC 2.6.1.1, 2.6.1.5, 2.6.1.57), encoded by ETEC_4364 or ETEC_0996 or ETEC_4053.
- L-Tyrosine + 2-Oxoglutarate <-> 3-(4-Hydroxyphenyl)pyruvate + L-Glutamate in the cytosol. tyrosine transaminase (EC 2.6.1.1, 2.6.1.5, 2.6.1.57), encoded by ETEC_4364 or ETEC_0996.
- chorismate -> Prephenate in the cytosol. chorismate mutase (EC 5.4.99.5), encoded by ETEC_2806 or ETEC_2807.
- NAD+ + Prephenate -> NADH + 3-(4-Hydroxyphenyl)pyruvate + CO2 in the cytosol. prephenate dehydrogenase (EC 1.3.1.12), encoded by ETEC_2807.
- Prephenate + H+ -> Phenylpyruvate + H2O + CO2 in the cytosol. prephenate dehydratase (EC 4.2.1.51, 4.2.1.91), encoded by ETEC_2806.
- NAD+ + Quinate <-> NADH + 3-Dehydroquinate + 2 H+ in the cytosol. Quinate dehydrogenase (EC 1.1.1.24, 1.1.1.282), encoded by ETEC_1725.
- Phosphotyrosine + H2O -> Phosphate + L-Tyrosine in the periplasm. phospho-L-tyrosine phosphatase (periplasmic), encoded by ETEC_4365.